One subsystem of 126 (SBRG/bigg_models), a genome-scale metabolic model of an organism or community that the file does not name: 10 reactions and 13 genes.

1. Alanine racemase, EC 5.1.1.1
   L-Alanine <=> D-Alanine  (cytosol)
   Genes: ECBD_2432 or ECBD_3980

2. D-Amino acid dehydrogenase, EC 1.4.99.1
   FAD + H2O + D-Alanine => Pyruvate + Ammonium + FADH2  (cytosol)
   Genes: ECBD_2433

3. L-alanine transaminase, EC 2.6.1.2
   L-Alanine + 2-Oxoglutarate <=> Pyruvate + L-Glutamate  (cytosol)
   Genes: ECBD_1369 or ECBD_1293

4. Aspartate transaminase, EC 2.6.1.1
   L-Aspartate + 2-Oxoglutarate <=> L-Glutamate + Oxaloacetate  (cytosol)
   Genes: ECBD_2667

5. L-asparaginase, EC 3.5.1.1, 3.5.1.38, 3.5.5.4
   H2O + L-Asparagine => Ammonium + L-Aspartate  (periplasm)
   Genes: ECBD_0783

6. VPAMT
   L-Alanine + 3-Methyl-2-oxobutanoate => Pyruvate + L-Valine  (cytosol)
   Genes: ECBD_0162

7. L-asparaginase, EC 3.5.1.1, 3.5.1.38, 3.5.5.4
   L-Asparagine + H2O => L-Aspartate + Ammonium  (cytosol)
   Genes: ECBD_1877 or ECBD_2795

8. Asparagine synthase (glutamine-hydrolysing), EC 6.3.5.4
   L-Glutamine + ATP + L-Aspartate + H2O => L-Glutamate + L-Asparagine + H+ + Diphosphate + AMP  (cytosol)
   Genes: ECBD_2988

9. Asparagine synthetase, EC 6.3.1.1, 6.3.5.4
   ATP + Ammonium + L-Aspartate => AMP + L-Asparagine + H+ + Diphosphate  (cytosol)
   Genes: ECBD_4288

10. L-aspartase, EC 4.3.1.1
   L-Aspartate => Ammonium + Fumarate  (cytosol)
   Genes: ECBD_3892

Subsystem: Alanine and Aspartate Metabolism